Lactobacillus plantarum strain Nizo2726 (Tjmoutinho/Lactobacillus): Naphthalene degradation
Organism: Lactiplantibacillus plantarum
7 reactions and 6 genes.
The model file names no subsystems; reactions are grouped by the subsystem or pathway that their identifiers have in BiGG, VMH, KEGG or MetaCyc, so a group may be only a fragment of its pathway.

- H2O + NAD + 3-Methylsalicylaldehyde <-> NADH + 2 H+ + 3-Methylsalicylate in the cytosol. rxn04723 (EC 1.2.1.-), encoded by 1590_._206_._peg_._1412.
- NAD + (2-Naphthyl)methanol <-> NADH + H+ + 2-Naphthaldehyde in the cytosol. (2-naphthyl)methanol:NAD+ oxidoreductase (EC 1.1.1.1), encoded by 1590_._206_._peg_._1042 or 1590_._206_._peg_._2336 or 1590_._206_._peg_._2440 or 1590_._206_._peg_._2576 or 1590_._206_._peg_._290.
- H2O + NAD + 2-Naphthaldehyde <-> NADH + 2 H+ + 2-Naphthoic acid in the cytosol. rxn04737 (EC 1.2.1.-), encoded by 1590_._206_._peg_._1412.
- H2O + NAD + Salicylaldehyde <-> NADH + 2 H+ + SALC in the cytosol. salicylaldehyde:NAD+ oxidoreductase (EC 1.2.1.-, 1.2.1.65), encoded by 1590_._206_._peg_._1412.
- NAD + 1-Naphthalenemethanol <-> NADH + H+ + 1-Naphthaldehyde in the cytosol. 1-hydroxymethylnaphthalene:NAD+ oxidoreductase (EC 1.1.1.1), encoded by 1590_._206_._peg_._1042 or 1590_._206_._peg_._2336 or 1590_._206_._peg_._2440 or 1590_._206_._peg_._2576 or 1590_._206_._peg_._290.
- H2O + NAD + 1-Naphthaldehyde <-> NADH + 2 H+ + 1-Naphthoic acid in the cytosol. rxn04727 (EC 1.2.1.-), encoded by 1590_._206_._peg_._1412.
- H2O + NAD + 4-Hydroxymethylsalicylaldehyde <-> NADH + 2 H+ + 4-Hydroxymethylsalicylate in the cytosol. rxn04744 (EC 1.2.1.-), encoded by 1590_._206_._peg_._1412.

Genes: 1590_._206_._peg_._1412, 1590_._206_._peg_._1042, 1590_._206_._peg_._2336, 1590_._206_._peg_._2440, 1590_._206_._peg_._2576, 1590_._206_._peg_._290